AGORA2 Escherichia coli HM605: Thiamine metabolism
Organism: Escherichia coli HM605
15 reactions and 23 genes.

1. 4-amino-5-hydroxymethyl-2-methylpyrimidine synthetase (AHMMPS)
   5-amino-1-(5-phospho-D-ribosyl)imidazole + H2O => 4-Amino-5-hydroxymethyl-2-methylpyrimidine + glycolaldehyde + 0.5 O2 + phosphate  (cytosol)
   Genes: ECHM_RS09790

2. hydroxymethylpyrimidine kinase (ATP) (HMPK1), EC 2.7.1.49
   4-Amino-5-hydroxymethyl-2-methylpyrimidine + ATP => 4-Amino-2-methyl-5-phosphomethylpyrimidine + ADP + H+  (cytosol)
   Genes: ECHM_RS20125

3. phosphomethylpyrimidine kinase (PMPK), EC 2.7.4.7
   4-Amino-2-methyl-5-phosphomethylpyrimidine + ATP => 2-Methyl-4-amino-5-hydroxymethylpyrimidine diphosphate + ADP  (cytosol)
   Genes: 752789.3.4049_18.peg

4. thiamine-phosphate diphosphorylase (TMPPP), EC 2.5.1.3
   2-Methyl-4-amino-5-hydroxymethylpyrimidine diphosphate + 4-Methyl-5-(2-phosphoethyl)-thiazole + H+ => Diphosphate + Thiamin monophosphate  (cytosol)
   Genes: ECHM_RS09795

5. Thiamin Phosphatase (THMP), EC 3.1.3.1, 3.1.3.100, 3.1.3.2
   H2O + Thiamin monophosphate => phosphate + Thiamin  (cytosol)
   Genes: WP_001298457.1

6. thiamine kinase (TMK), EC 2.7.1.89
   ATP + Thiamin => ADP + H+ + Thiamin monophosphate  (cytosol)
   Genes: ECHM_RS01485 or WP_001116600.1

7. thiamine-phosphate kinase (TMPK), EC 2.7.4.16
   ATP + Thiamin monophosphate => ADP + Thiamine diphosphate  (cytosol)
   Genes: WP_000742109.1 or ECHM_RS04645

8. Thiamine-phosphate diphosphorylase (TMPPP_1)
   2-Methyl-4-amino-5-hydroxymethylpyrimidine diphosphate + 4-Methyl-5-[2-(phosphonooxy)ethyl]-1,3-thiazole-2-carboxylate + 2 H+ <=> CO2 + Diphosphate + Thiamin monophosphate  (cytosol)
   Genes: 752789.3.1934_5.peg

9. thiaminase (TMN), EC 3.5.99.2
   H2O + Thiamin => 4-Amino-5-hydroxymethyl-2-methylpyrimidine + 4-Methyl-5-(2-hydroxyethyl)-thiazole + H+  (cytosol)
   Genes: WP_001237072.1 or WP_000766886.1 or ECHM_RS03515

10. hydroxyethylthiazole kinase (HETZK), EC 2.7.1.50
   4-Methyl-5-(2-hydroxyethyl)-thiazole + ATP => 4-Methyl-5-(2-phosphoethyl)-thiazole + ADP + H+  (cytosol)
   Genes: ECHM_RS20120 or WP_001195614.1

11. 4-amino-2-methyl-5-phosphomethylpyrimidine synthetase (AMPMS2)
   5-amino-1-(5-phospho-D-ribosyl)imidazole + H2O + NAD+ => 4-Amino-2-methyl-5-phosphomethylpyrimidine + 2 Formate + 3 H+ + NADH  (cytosol)

12. 4-amino-2-methyl-5-phosphomethylpyrimidine synthetase (AMPMS3)
   5-amino-1-(5-phospho-D-ribosyl)imidazole + S-Adenosyl-L-methionine => 4-Amino-2-methyl-5-phosphomethylpyrimidine + carbon monoxide + 5-Deoxyadenosine + Formate + 2 H+ + L-methionine  (cytosol)
   Genes: 752789.3.1933_16.peg

13. tRNA uracil 4-sulfurtransferase (THII)
   Adenylyl-[ThiS protein] + S-sulfanylcysteine-[IscS protein] + NADPH <=> AMP + HS-[IscS protein] + NADP+ + Thiocarboxy-[ThiS protein]  (cytosol)
   Genes: 752789.3.878_15.peg

14. Thiazole synthase (DXYTST)
   1-deoxy-D-xylulose 5-phosphate + Iminoglycine + Thiocarboxy-[ThiS protein] <=> 2-[(2R,5Z)-2-Carboxy-4-methylthiazol-5(2H)-ylidene]ethyl phosphate + 2 H2O + H+ + [ThiS protein]  (cytosol)
   Genes: 752789.3.1937.peg

15. thiazole phosphate synthesis (THZPSN)
   ATP + L-cysteine + 1-deoxy-D-xylulose 5-phosphate + L-tyrosine => 4-Hydroxy-benzyl alcohol + 4-Methyl-5-(2-phosphoethyl)-thiazole + L-alanine + AMP + CO2 + H2O + H+ + Diphosphate  (cytosol)
   Genes: WP_000144575.1 and (ECHM_RS09805 or WP_001166228.1) and unknown gene and ECHM_RS09800 and unknown gene and ECHM_RS09810

Genes: ECHM_RS09790, 752789.3.1933_16.peg, 752789.3.1937.peg, ECHM_RS20120, WP_001195614.1, ECHM_RS20125, 752789.3.4049_18.peg, 752789.3.878_15.peg, WP_001298457.1, WP_000144575.1, ECHM_RS09805, WP_001166228.1, ECHM_RS09800, ECHM_RS09810, ECHM_RS01485, WP_001116600.1, WP_001237072.1, WP_000766886.1, ECHM_RS03515, WP_000742109.1, ECHM_RS04645, ECHM_RS09795, 752789.3.1934_5.peg